bin14_IDBA_re-assembly_contigs.fa_assembly.RAST.mdl (vicru93/Community-scale-metabolic-modelling-in-AD): Amino sugar and nucleotide sugar metabolism
Organism: an organism or community that the file does not name
12 reactions and 19 genes.
The model file names no subsystems; reactions are grouped by the subsystem or pathway that their identifiers have in BiGG, VMH, KEGG or MetaCyc, so a group may be only a fragment of its pathway.

- NADP + UDP-MurNAc <-> NADPH + H+ + UDP-N-acetylglucosamine enolpyruvate in the cytosol. UDP-N-acetylmuramate:NADP+ oxidoreductase (EC 1.3.1.98, 1.1.1.158), encoded by (bin14_IDBA_re-assembly_contigs.fa_assembly.RAST.CDS.576 and bin14_IDBA_re-assembly_contigs.fa_assembly.RAST.CDS.576_mRNA and bin14_IDBA_re-assembly_contigs.fa_assembly.RAST.CDS.1645 and bin14_IDBA_re-assembly_contigs.fa_assembly.RAST.CDS.1645_mRNA) or bin14_IDBA_re-assembly_contigs.fa_assembly.RAST.CDS.1645. Rhea 12251, 12250; KEGG R03192; MetaNetX MNXR141983, MNXR141027.
- H2O + Chitobiose -> 2 N-Acetyl-D-glucosamine in the cytosol. chitobiose N-acetylglucosaminohydrolase (EC 3.2.1.52), encoded by bin14_IDBA_re-assembly_contigs.fa_assembly.RAST.CDS.275 and bin14_IDBA_re-assembly_contigs.fa_assembly.RAST.CDS.275_mRNA. Rhea 30674; KEGG R00022; MetaNetX MNXR95628.
- D-Glucosamine1-phosphate <-> D-Glucosamine phosphate in the cytosol. D-Glucosamine 1-phosphate 1,6-phosphomutase (EC 5.4.2.10), encoded by bin14_IDBA_re-assembly_contigs.fa_assembly.RAST.CDS.1627. Rhea 23427; KEGG R02060; MetaNetX MNXR102526.
- H2O + D-Glucosamine phosphate -> NH3 + D-fructose-6-phosphate in the cytosol. D-glucosamine-6-phosphate aminohydrolase (ketol isomerizing) (EC 3.5.99.6), encoded by bin14_IDBA_re-assembly_contigs.fa_assembly.RAST.CDS.1891. KEGG R00765; MetaNetX MNXR138459.
- Acetyl-CoA + D-Glucosamine1-phosphate -> N-Acetyl-D-glucosamine1-phosphate + CoA + H+ in the cytosol. Acetyl-CoA:D-glucosamine-1-phosphate N-acetyltransferase (EC 2.3.1.157), no gene assigned. Rhea 13728; KEGG R05332; MetaNetX MNXR109490, MNXR138455.
- UTP + N-Acetyl-D-glucosamine1-phosphate -> PPi + UDP-N-acetylglucosamine in the cytosol. UTP:N-acetyl-alpha-D-glucosamine-1-phosphate uridylyltransferase (EC 2.7.7.23), no gene assigned. Rhea 13510, 13512; KEGG R00416; MetaNetX MNXR138899, MNXR106519.
- H2O + UDP-N-acetylglucosamine -> UDP + N-Acetyl-D-mannosamine in the cytosol. UDP-N-acetyl-D-glucosamine 2-epimerase (EC 5.1.3.14, 3.2.1.183), encoded by bin14_IDBA_re-assembly_contigs.fa_assembly.RAST.CDS.215 and bin14_IDBA_re-assembly_contigs.fa_assembly.RAST.CDS.215_mRNA. Rhea 30686; KEGG R00414; MetaNetX MNXR105025.
- H2O + Phosphoenolpyruvate + N-Acetyl-D-mannosamine -> Phosphate + Neu5Ac in the cytosol. phosphoenolpyruvate:N-acetyl-D-mannosamine C-(1-carboxyvinyl)transferase (phosphate-hydrolysing, 2-carboxy-2-oxoethyl-forming) (EC 2.5.1.56, 4.1.3.19), encoded by bin14_IDBA_re-assembly_contigs.fa_assembly.RAST.CDS.225. Rhea 19276; KEGG R01804; MetaNetX MNXR95297.
- UDP-N-acetylglucosamine <-> UDP-N-acetyl-D-mannosamine in the cytosol. UDP-N-acetyl-D-glucosamine 2-epimerase (EC 5.1.3.14), encoded by bin14_IDBA_re-assembly_contigs.fa_assembly.RAST.CDS.215 and bin14_IDBA_re-assembly_contigs.fa_assembly.RAST.CDS.215_mRNA. Rhea 17216; KEGG R00420; MetaNetX MNXR105024, MNXR141025.
- H2O + 2 NAD + UDP-N-acetyl-D-mannosamine <-> 2 NADH + 3 H+ + UDP-N-acetyl-D-mannosaminouronate in the cytosol. UDP-N-acetyl-D-mannosamine:NAD+ 1-oxidoreductase (EC 1.1.1.-, 1.1.1.336), encoded by (bin14_IDBA_re-assembly_contigs.fa_assembly.RAST.CDS.214 and bin14_IDBA_re-assembly_contigs.fa_assembly.RAST.CDS.1952_mRNA and bin14_IDBA_re-assembly_contigs.fa_assembly.RAST.CDS.1952 and bin14_IDBA_re-assembly_contigs.fa_assembly.RAST.CDS.214_mRNA) or (bin14_IDBA_re-assembly_contigs.fa_assembly.RAST.CDS.214 and bin14_IDBA_re-assembly_contigs.fa_assembly.RAST.CDS.1952). KEGG R03317; MetaNetX MNXR138895.
- UDP-N-acetylglucosamine + Phosphoenolpyruvate -> Phosphate + UDP-N-acetylglucosamine enolpyruvate in the cytosol. Phosphoenolpyruvate:UDP-N-acetyl-D-glucosamine 1-carboxyvinyl-transferase (EC 2.5.1.7), encoded by bin14_IDBA_re-assembly_contigs.fa_assembly.RAST.CDS.1565 and bin14_IDBA_re-assembly_contigs.fa_assembly.RAST.CDS.1565_mRNA. Rhea 18684, 18682; KEGG R00660; MetaNetX MNXR105032.
- H2O + 2 NAD + UDP-N-acetylglucosamine <-> 2 NADH + 3 H+ + UDP-N-acetyl-D-glucosaminouronate in the cytosol. UDP-N-acetyl-D-glucosamine:NAD+ 6-oxidoreductase (EC 1.1.1.136), encoded by bin14_IDBA_re-assembly_contigs.fa_assembly.RAST.CDS.291 and bin14_IDBA_re-assembly_contigs.fa_assembly.RAST.CDS.291_mRNA. Rhea 13326, 13328; KEGG R00421; MetaNetX MNXR106521, MNXR138973.

Genes: bin14_IDBA_re-assembly_contigs.fa_assembly.RAST.CDS.215, bin14_IDBA_re-assembly_contigs.fa_assembly.RAST.CDS.215_mRNA, bin14_IDBA_re-assembly_contigs.fa_assembly.RAST.CDS.214, bin14_IDBA_re-assembly_contigs.fa_assembly.RAST.CDS.1952_mRNA, bin14_IDBA_re-assembly_contigs.fa_assembly.RAST.CDS.1952, bin14_IDBA_re-assembly_contigs.fa_assembly.RAST.CDS.214_mRNA, bin14_IDBA_re-assembly_contigs.fa_assembly.RAST.CDS.225, bin14_IDBA_re-assembly_contigs.fa_assembly.RAST.CDS.1891, bin14_IDBA_re-assembly_contigs.fa_assembly.RAST.CDS.576, bin14_IDBA_re-assembly_contigs.fa_assembly.RAST.CDS.576_mRNA, bin14_IDBA_re-assembly_contigs.fa_assembly.RAST.CDS.1645, bin14_IDBA_re-assembly_contigs.fa_assembly.RAST.CDS.1645_mRNA, bin14_IDBA_re-assembly_contigs.fa_assembly.RAST.CDS.1565, bin14_IDBA_re-assembly_contigs.fa_assembly.RAST.CDS.1565_mRNA, bin14_IDBA_re-assembly_contigs.fa_assembly.RAST.CDS.275, bin14_IDBA_re-assembly_contigs.fa_assembly.RAST.CDS.275_mRNA, bin14_IDBA_re-assembly_contigs.fa_assembly.RAST.CDS.291, bin14_IDBA_re-assembly_contigs.fa_assembly.RAST.CDS.291_mRNA, bin14_IDBA_re-assembly_contigs.fa_assembly.RAST.CDS.1627